Peptidoglycan biosynthesis - Pseudoalteromonas sp. Bsw20308
KEGG pathway pbw00550
Organism: Pseudoalteromonas sp. Bsw20308 (Prokaryotes > Bacteria > other Gammaproteobacteria > Pseudoalteromonas)
Genes are placed on KEGG's reference pathway by orthology. The organism may not use every step.
Class: Metabolism > Glycan biosynthesis and metabolism

Peptidoglycan is a macromolecule made of long aminosugar strands cross-linked by short peptides. It forms the cell wall in bacteria surrounding the cytoplasmic membrane. The glycan strands are typically comprised of repeating N-acetylglucosamine (GlcNAc) and N-acetylmuramic acid (MurNAc) disaccharides. Each MurNAc is linked to a peptide of three to five amino acid residues. Disaccharide subunits are first assembled on the cytoplasmic side of the bacterial membrane on a polyisoprenoid anchor (lipid I and II). Polymerization of disaccharide subunits by transglycosylases and cross-linking of glycan strands by transpeptidases occur on the other side of the membrane. Bacterial cell wall biosynthesis inhibitors form a major class of antibiotics.

Reactions:
UDP-N-acetyl-alpha-D-glucosamine => UDP-N-acetyl-3-(1-carboxyvinyl)-D-glucosamine. Phosphoenolpyruvate + UDP-N-acetyl-alpha-D-glucosamine <=> UDP-N-acetyl-3-(1-carboxyvinyl)-D-glucosamine + Orthophosphate (R00660, EC 2.5.1.7). Catalysed by UDP-N-acetylglucosamine 1-carboxyvinyltransferase: D172_003480.
UDP-N-acetyl-3-(1-carboxyvinyl)-D-glucosamine => UDP-N-acetylmuramate. UDP-N-acetylmuramate + NAD+ <=> UDP-N-acetyl-3-(1-carboxyvinyl)-D-glucosamine + NADH + H+ (R03191, EC 1.3.1.98). Catalysed by UDP-N-acetylmuramate dehydrogenase: D172_016815.
UDP-N-acetylmuramate => UDP-N-acetylmuramoyl-L-alanine. ATP + UDP-N-acetylmuramate + L-Alanine <=> ADP + Orthophosphate + UDP-N-acetylmuramoyl-L-alanine (R03193, EC 6.3.2.8). Catalysed by UDP-N-acetylmuramate--alanine ligase: murC (D172_014935).
UDP-N-acetylmuramoyl-L-alanine => UDP-N-acetylmuramoyl-L-alanyl-D-glutamate. ATP + UDP-N-acetylmuramoyl-L-alanine + D-Glutamate <=> ADP + Orthophosphate + UDP-N-acetylmuramoyl-L-alanyl-D-glutamate (R02783, EC 6.3.2.9). Catalysed by UDP-N-acetylmuramoylalanine--D-glutamate ligase: D172_014950.
UDP-N-acetylmuramoyl-L-alanyl-gamma-D-glutamyl-L-lysine + D-Alanyl-D-alanine => UDPMurNAc(oyl-L-Ala-D-gamma-Glu-L-Lys-D-Ala-D-Ala). ATP + UDP-N-acetylmuramoyl-L-alanyl-gamma-D-glutamyl-L-lysine + D-Alanyl-D-alanine <=> ADP + Orthophosphate + UDPMurNAc(oyl-L-Ala-D-gamma-Glu-L-Lys-D-Ala-D-Ala) (R04573, EC 6.3.2.10). Catalysed by UDP-N-acetylmuramoyl-tripeptide--D-alanyl-D-alanine ligase: murF (D172_014960).
UDPMurNAc(oyl-L-Ala-D-gamma-Glu-L-Lys-D-Ala-D-Ala) + di-trans,poly-cis-Undecaprenyl phosphate => MurAc(oyl-L-Ala-D-gamma-Glu-L-Lys-D-Ala-D-Ala)-diphospho-undecaprenol. UDPMurNAc(oyl-L-Ala-D-gamma-Glu-L-Lys-D-Ala-D-Ala) + di-trans,poly-cis-Undecaprenyl phosphate <=> UMP + MurAc(oyl-L-Ala-D-gamma-Glu-L-Lys-D-Ala-D-Ala)-diphospho-undecaprenol (R05629, EC 2.7.8.13). Catalysed by phospho-N-acetylmuramoyl-pentapeptide-transferase: D172_014955.
MurAc(oyl-L-Ala-D-gamma-Glu-L-Lys-D-Ala-D-Ala)-diphospho-undecaprenol => Undecaprenyl-diphospho-N-acetylmuramoyl-(N-acetylglucosamine)-L-alanyl-gamma-D-glutamyl-L-lysyl-D-alanyl-D-alanine. MurAc(oyl-L-Ala-D-gamma-Glu-L-Lys-D-Ala-D-Ala)-diphospho-undecaprenol + UDP-N-acetyl-alpha-D-glucosamine <=> Undecaprenyl-diphospho-N-acetylmuramoyl-(N-acetylglucosamine)-L-alanyl-gamma-D-glutamyl-L-lysyl-D-alanyl-D-alanine + UDP (R05662, EC 2.4.1.227). Catalysed by UDP-N-acetylglucosamine--N-acetylmuramyl-(pentapeptide) pyrophosphoryl-undecaprenol N-acetylglucosamine transferase: murG (D172_014940).
UDP-N-acetylmuramoyl-L-alanyl-D-glutamate => UDP-N-acetylmuramoyl-L-alanyl-gamma-D-glutamyl-meso-2,6-diaminopimelate. ATP + UDP-N-acetylmuramoyl-L-alanyl-D-glutamate + meso-2,6-Diaminoheptanedioate <=> ADP + Orthophosphate + UDP-N-acetylmuramoyl-L-alanyl-gamma-D-glutamyl-meso-2,6-diaminopimelate (R02788, EC 6.3.2.13). Catalysed by UDP-N-acetylmuramoyl-L-alanyl-D-glutamate--2,6-diaminopimelate ligase: D172_014965.
UDP-N-acetylmuramoyl-L-alanyl-gamma-D-glutamyl-meso-2,6-diaminopimelate + D-Alanyl-D-alanine => UDP-N-acetylmuramoyl-L-alanyl-D-glutamyl-6-carboxy-L-lysyl-D-alanyl-D-alanine. ATP + UDP-N-acetylmuramoyl-L-alanyl-gamma-D-glutamyl-meso-2,6-diaminopimelate + D-Alanyl-D-alanine <=> ADP + Orthophosphate + UDP-N-acetylmuramoyl-L-alanyl-D-glutamyl-6-carboxy-L-lysyl-D-alanyl-D-alanine (R04617, EC 6.3.2.10). Catalysed by UDP-N-acetylmuramoyl-tripeptide--D-alanyl-D-alanine ligase: murF.
UDP-N-acetylmuramoyl-L-alanyl-D-glutamyl-6-carboxy-L-lysyl-D-alanyl-D-alanine + di-trans,poly-cis-Undecaprenyl phosphate => Undecaprenyl-diphospho-N-acetylmuramoyl-L-alanyl-D-glutamyl-meso-2,6-diaminopimeloyl-D-alanyl-D-alanine. UDP-N-acetylmuramoyl-L-alanyl-D-glutamyl-6-carboxy-L-lysyl-D-alanyl-D-alanine + di-trans,poly-cis-Undecaprenyl phosphate <=> UMP + Undecaprenyl-diphospho-N-acetylmuramoyl-L-alanyl-D-glutamyl-meso-2,6-diaminopimeloyl-D-alanyl-D-alanine (R05630, EC 2.7.8.13). Catalysed by phospho-N-acetylmuramoyl-pentapeptide-transferase: D172_014955.
Undecaprenyl-diphospho-N-acetylmuramoyl-L-alanyl-D-glutamyl-meso-2,6-diaminopimeloyl-D-alanyl-D-alanine => Undecaprenyl-diphospho-N-acetylmuramoyl-(N-acetylglucosamine)-L-alanyl-D-glutamyl-meso-2,6-diaminopimeloyl-D-alanyl-D-alanine. Undecaprenyl-diphospho-N-acetylmuramoyl-L-alanyl-D-glutamyl-meso-2,6-diaminopimeloyl-D-alanyl-D-alanine + UDP-N-acetyl-alpha-D-glucosamine <=> Undecaprenyl-diphospho-N-acetylmuramoyl-(N-acetylglucosamine)-L-alanyl-D-glutamyl-meso-2,6-diaminopimeloyl-D-alanyl-D-alanine + UDP (R05032, EC 2.4.1.227). Catalysed by UDP-N-acetylglucosamine--N-acetylmuramyl-(pentapeptide) pyrophosphoryl-undecaprenol N-acetylglucosamine transferase: murG.
UDP-N-acetyl-3-(1-carboxyvinyl)-D-glucosamine => UDP-N-acetylmuramate. UDP-N-acetylmuramate + NADP+ <=> UDP-N-acetyl-3-(1-carboxyvinyl)-D-glucosamine + NADPH + H+ (R03192, EC 1.3.1.98). Catalysed by UDP-N-acetylmuramate dehydrogenase: D172_016815.
D-Alanine <=> D-Alanyl-D-alanine. ATP + 2 D-Alanine <=> ADP + Orthophosphate + D-Alanyl-D-alanine (R01150, EC 6.3.2.4). Catalysed by D-alanine-D-alanine ligase: D172_014930.
trans,trans-Farnesyl diphosphate => di-trans,poly-cis-Undecaprenyl diphosphate. trans,trans-Farnesyl diphosphate + 8 Isopentenyl diphosphate <=> di-trans,poly-cis-Undecaprenyl diphosphate + 8 Diphosphate (R06447, EC 2.5.1.31). Catalysed by undecaprenyl diphosphate synthase: D172_012655.
di-trans,poly-cis-Undecaprenyl diphosphate => di-trans,poly-cis-Undecaprenyl phosphate. di-trans,poly-cis-Undecaprenyl diphosphate + H2O <=> di-trans,poly-cis-Undecaprenyl phosphate + Orthophosphate (R05627, EC 3.6.1.27). Catalysed by undecaprenyl-diphosphatase: D172_014020; undecaprenyl-diphosphatase: D172_015935.

Other genes on the map:
D172_015870: penicillin-sensitive transpeptidase [K05366; EC 2.4.99.28, 3.4.16.4]
D172_004820: penicillin-binding protein 1B [K05365; EC 2.4.99.28, 3.4.16.4]
D172_012170: penicillin-binding protein 2 [K05515; EC 3.4.16.4]
D172_014970: cell division protein FtsI [K03587; EC 3.4.16.4]
D172_012185: D-alanyl-D-alanine carboxypeptidase [K07258; EC 3.4.16.4]
D172_003035: penicillin-binding protein [K21469; EC 3.4.16.4]
